miBC2022_Adlercreutzia_murintestinalis_DSM112345-draft (thh32/MiMiC2): Exchange and demand reactions
Organism: an organism or community that the file does not name
92 reactions.

Boundary reactions, extracellular space, leaves the system: Phosphate; L-Glutamate; Heme; Zn2+; L-Aspartate; L-Arginine; L-Glutamine; Ornithine; L-Histidine; Co2+; Maltose; Thiamin; D-Methionine; H+; Uracil; L-Malate; Na+; L-Alanine; L-Methionine; L-Proline; L-Cysteine; PAN; NH3; Cd2+; CMP; Cu2+; Formate; Fumarate; BET; Amylotriose; PPi; Puromycin; Sulfate; Succinate; UMP; L-Asparagine; Decanoate; ddca; Myristic acid; tetradecenoate; Palmitate; hexadecenoate; ocdca; octadecenoate; Hexanoate; octanoate; Hg2+; Mg; Pb; Nicotinamide; NADP; NAD; Siroheme; Cholate; 3alpha,7alpha-Dihydroxy-12-oxo-5beta-cholanate; (5beta,7alpha,12alpha)-7,12-dihydroxy-3-oxocholan-24-oate; (3beta,5beta,7alpha,12alpha)-3,7,12-trihydroxycholan-24-oate; H2O; CO2; O2; 5-Methylthio-D-ribose; Acetate; Propionate; Urea; (R)-1,2-Propanediol; 1,2-Propanediol; Acetaldehyde; HCN; DMSO; Methyl sulfide; Ethanol; Formaldehyde; D-Glyceraldehyde; H2O2; H2S; H2; indol; Molybdate; Nitrous oxide; NO; Propanal; (CH3)3NO; Methane; CO; N2; ACTN; BDOH; hn; n-Butanol; Acetone; 1,3-Propanediol.
Boundary reactions, cytosol, leaves the system: p-Cresol.